One subsystem of SRR9206021.asm1 (Gibbons-Lab/2021_microbiome_course_data), a genome-scale metabolic model of an organism or community that the file does not name: 7 reactions and 8 genes.
The model file names no subsystems; reactions are grouped by the subsystem or pathway that their identifiers have in BiGG, VMH, KEGG or MetaCyc, so a group may be only a fragment of its pathway.

- Formaldehyde + H2O + NAD+ → Formate + 2 H+ + NADH in the cytosol. Aldehyde dehydrogenase  formaldehyde  NAD (EC 1.2.1.46), encoded by k141_121_5 or k141_125_179.
- 2 H+ [cytosol] + Menaquinol 8 [cytosol] + 0.5 O2 [cytosol] → H2O [cytosol] + 2 H+ [extracellular space] + Menaquinone 8 [cytosol]. CYTBD2, encoded by k141_162_87.
- 2 Mycothiol (reduced) + NADP+ ⇌ H+ + Mycothiol (oxidized - dimer) + NADPH in the cytosol. MYCTR, encoded by k141_101_156.
- Oxidized glutathione + 2 Mycothiol (reduced) → 2 Reduced glutathione + Mycothiol (oxidized - dimer) in the cytosol. MYCTR2, encoded by k141_101_156.
- Ethanolamine + Reduced FMN + O2 → Acetaldehyde + FMN C17H19N4O9P + Nitrite + 6 H+ in the cytosol. Nitronate Monooxygenase, encoded by k141_101_169 or k141_143_129.
- Carboxymycobactin T (R=8 carbon, final carbon is carboxyl group) [cytosol] + Iron (Fe3+) [extracellular space] → Iron(III) chelated carboxymycobactin T (R=8 carbon, final carbon is carboxyl group) [cytosol]. CMCBTFL, encoded by k141_36_21 and k141_36_22.
- Iron(III) chelated carboxymycobactin T (R=8 carbon, final carbon is carboxyl group) → Carboxymycobactin T (R=8 carbon, final carbon is carboxyl group) + Iron (Fe3+) + H+ in the cytosol. CMCBTFU, encoded by k141_36_21 and k141_36_22.

Subsystem: Redox Metabolism